ModelinRefCondition_udcpdp_c (bgoli/cbmpy-dev): Tyrosine, Tryptophan, and Phenylalanine Metabolism
Organism: an organism or community that the file does not name
19 reactions.
The model file names no subsystems; reactions are grouped by the subsystem or pathway that their identifiers have in BiGG, VMH, KEGG or MetaCyc, so a group may be only a fragment of its pathway.

reaction | equation | compartment | EC | gene rule | PMID
tyrosine transaminase | 2-Oxoglutarate + L-Tyrosine <=> 3-(4-Hydroxyphenyl)pyruvate + L-Glutamate | cytosol | 2.6.1.1, 2.6.1.5, 2.6.1.57 | - | -
phenylalanine transaminase | 2-Oxoglutarate + L-Phenylalanine <=> L-Glutamate + Phenylpyruvate | cytosol | 2.6.1.1, 2.6.1.5, 2.6.1.57 | - | -
shikimate kinase | ATP + Shikimate => ADP + H+ + Shikimate 5-phosphate | cytosol | 2.7.1.71 | - | -
chorismate synthase | 5-O-(1-Carboxyvinyl)-3-phosphoshikimate => Phosphate + chorismate | cytosol | 4.2.3.5 | - | -
anthranilate synthase | L-Glutamine + chorismate => H+ + L-Glutamate + Pyruvate + Anthranilate | cytosol | 4.1.3.27 | - | -
anthranilate phosphoribosyltransferase | 5-Phospho-alpha-D-ribose 1-diphosphate + Anthranilate => Diphosphate + N-(5-Phospho-D-ribosyl)anthranilate | cytosol | 2.4.2.18 | - | -
phosphoribosylanthranilate isomerase (irreversible) | N-(5-Phospho-D-ribosyl)anthranilate => 1-(2-Carboxyphenylamino)-1-deoxy-D-ribulose 5-phosphate | cytosol | 5.3.1.24 | - | -
indole-3-glycerol-phosphate synthase | H+ + 1-(2-Carboxyphenylamino)-1-deoxy-D-ribulose 5-phosphate => CO2 + H2O + C'-(3-Indolyl)-glycerol 3-phosphate | cytosol | 4.1.1.48 | - | -
Tryptophan synthase (indoleglycerol phosphate) | C'-(3-Indolyl)-glycerol 3-phosphate => Glyceraldehyde 3-phosphate + Indole | cytosol | 4.1.2.8, 4.2.1.20 | - | -
Tryptophan synthase (indole) | Indole + L-Serine <=> L-Tryptophan + H2O | cytosol | 4.2.1.122, 4.2.1.20 | - | -
tryptophan synthase (indoleglycerol phosphate) | L-Serine + C'-(3-Indolyl)-glycerol 3-phosphate => H2O + Glyceraldehyde 3-phosphate + L-Tryptophan | cytosol | 4.2.1.20 | - | -
chorismate mutase | chorismate => Prephenate | cytosol | 5.4.99.5 | - | -
prephenate dehydratase | H+ + Prephenate => CO2 + H2O + Phenylpyruvate | cytosol | 4.2.1.51, 4.2.1.91 | - | -
prephenate dehydrogenase | NAD+ + Prephenate => NADH + 3-(4-Hydroxyphenyl)pyruvate + CO2 | cytosol | 1.3.1.12 | - | -
amidase | H2O + Indole-3-acetamide => Ammonium + Indole-3-acetate | cytosol | 3.5.1.4 | - | -
amidase | H2O + 2-Phenylacetamide => Ammonium + Phenylacetic acid | cytosol | 3.5.1.11, 3.5.1.4 | - | -
3-deoxy-D-arabino-heptulosonate 7-phosphate synthetase | H2O + D-Erythrose 4-phosphate + Phosphoenolpyruvate => Phosphate + 2-Dehydro-3-deoxy-D-arabino-heptonate 7-phosphate | cytosol | 2.5.1.54 | - | -
3-dehydroquinate synthase | 2-Dehydro-3-deoxy-D-arabino-heptonate 7-phosphate => Phosphate + 3-Dehydroquinate | cytosol | 4.2.3.4 | - | -
3-dehydroquinate dehydratase, irreversible | 3-Dehydroquinate => H2O + 3-Dehydroshikimate | cytosol | 4.2.1.10 | - | -